# Cardiolipin Biosynthesis CL(18:0/18:2(9Z,12Z)/18:1(9Z)/18:1(11Z)) (SMP0028217, PW029094)

Organism: Homo sapiens
Category: Metabolic

## Description
Cardiolipin (CL) is an important component of the inner mitochondrial membrane where it constitutes about 20% of the total lipid composition. It is essential for the optimal function of numerous enzymes that are involved in mitochondrial energy metabolism. (Wikipedia) Cardiolipin biosynthesis occurs mainly in the mitochondria, but there also exists an alternative synthesis route for CDP-diacylglycerol that takes place in the endoplasmic reticulum. This second route may supplement this pathway. All membrane-localized enzymes are coloured dark green in the image. First, dihydroxyacetone phosphate (or glycerone phosphate) from glycolysis is used by the cytosolic enzyme glycerol-3-phosphate dehydrogenase [NAD(+)] to synthesize sn-glycerol 3-phosphate. Second, the mitochondrial outer membrane enzyme glycerol-3-phosphate acyltransferase esterifies an acyl-group to the sn-1 position of sn-glycerol 3-phosphate to form 1-acyl-sn-glycerol 3-phosphate (lysophosphatidic acid or LPA). Third, the enzyme 1-acyl-sn-glycerol-3-phosphate acyltransferase converts LPA into phosphatidic acid (PA or 1,2-diacyl-sn-glycerol 3-phosphate) by esterifying an acyl-group to the sn-2 position of the glycerol backbone. PA is then transferred to the inner mitochondrial membrane to continue cardiolipin synthesis. Fourth, magnesium-dependent phosphatidate cytidylyltransferase catalyzes the conversion of PA into CDP-diacylglycerol. Fifth, CDP-diacylglycerol--glycerol-3-phosphate 3-phosphatidyltransferase synthesizes phosphatidylglycerophosphate (PGP). Sixth, phosphatidylglycerophosphatase and protein-tyrosine phosphatase dephosphorylates PGP to form phosphatidylglycerol (PG). Last, cardiolipin synthase catalyzes the synthesis of cardiolipin by transferring a phosphatidyl group from a second CDP-diacylglycerol to PG. It requires a divalent metal cation cofactor.

## Proteins
Phosphatidate cytidylyltransferase 2 (CDS2, O95674); Cardiolipin synthase (CRLS1, Q9UJA2); CDP-diacylglycerol--glycerol-3-phosphate 3-phosphatidyltransferase, mitochondrial (PGS1, Q32NB8); Glycerol-3-phosphate acyltransferase 1, mitochondrial (GPAM, Q9HCL2); Glycerol-3-phosphate dehydrogenase [NAD(+)], cytoplasmic (GPD1, P21695); Phosphatidylglycerophosphatase and protein-tyrosine phosphatase 1 (PTPMT1, Q8WUK0); 1-acyl-sn-glycerol-3-phosphate acyltransferase epsilon (AGPAT5, Q9NUQ2)

## Metabolites
CDP-DG(18:0/18:2(9Z,12Z)); CDP-DG(18:1(9Z)/18:1(11Z)); CL(18:0/18:2(9Z,12Z)/18:1(9Z)/18:1(11Z)); Coenzyme A; Cytidine monophosphate; Cytidine triphosphate; Dihydroxyacetone phosphate; Glycerol 3-phosphate; Hydrogen Ion; LPA(18:0/0:0); Linoleoyl-CoA; NAD; NADH; PA(18:0/18:2(9Z,12Z)); PG(18:0/18:2(9Z,12Z)); PGP(18:0/18:2(9Z,12Z)); Phosphate; Pyrophosphate; Stearoyl-CoA; Water

## Steps
1. NADH + Dihydroxyacetone phosphate + Hydrogen Ion => NAD + Glycerol 3-phosphate; catalysed by Glycerol-3-phosphate dehydrogenase [NAD(+)], cytoplasmic (GPD1)
2. Stearoyl-CoA + Glycerol 3-phosphate => Coenzyme A + LPA(18:0/0:0); catalysed by Glycerol-3-phosphate acyltransferase 1, mitochondrial (GPAM)
3. Linoleoyl-CoA + LPA(18:0/0:0) => Coenzyme A + PA(18:0/18:2(9Z,12Z)); catalysed by 1-acyl-sn-glycerol-3-phosphate acyltransferase epsilon (AGPAT5)
4. Cytidine triphosphate + PA(18:0/18:2(9Z,12Z)) => CDP-DG(18:0/18:2(9Z,12Z)) + Pyrophosphate; catalysed by Phosphatidate cytidylyltransferase 2 (CDS2); EC 2.7.7.41
5. CDP-DG(18:0/18:2(9Z,12Z)) + Glycerol 3-phosphate => Cytidine monophosphate + PGP(18:0/18:2(9Z,12Z)); catalysed by CDP-diacylglycerol--glycerol-3-phosphate 3-phosphatidyltransferase, mitochondrial (PGS1); EC 2.7.8.5
6. Water + PGP(18:0/18:2(9Z,12Z)) => PG(18:0/18:2(9Z,12Z)) + Phosphate; catalysed by Phosphatidylglycerophosphatase and protein-tyrosine phosphatase 1 (PTPMT1)
7. PG(18:0/18:2(9Z,12Z)) + CDP-DG(18:1(9Z)/18:1(11Z)) => Cytidine monophosphate + CL(18:0/18:2(9Z,12Z)/18:1(9Z)/18:1(11Z)); catalysed by Cardiolipin synthase (CRLS1)

## Linked pathways
Glycolysis via Dihydroxyacetone phosphate

## References
PMID 16678169, PMID 21173190, PMID 22409430, PMID 18238778, PMID 16460752, PMID 24549054, PMID 7772607, PMID 14702039, PMID 17974005